# Biosynthesis of secondary metabolites - Stygiolobus caldivivus (part 1 of 2)
KEGG pathway csty01110
Organism: Stygiolobus caldivivus (Prokaryotes > Archaea > Thermoproteota > Stygiolobus)
Derived from the reference map by orthology, which does not show that the pathway is active here.
Class: Pathway map

[C5 isoprenoid biosynthesis, mevalonate pathway (module M00095, complete in this genome)]
1) Acetyl-CoA <=> Acetoacetyl-CoA. 2 Acetyl-CoA <=> CoA + Acetoacetyl-CoA (R00238, EC 2.3.1.9). Catalysed by acetyl-CoA C-acetyltransferase: KN1_03100, KN1_09240, KN1_09720, KN1_09730, KN1_25790.
2) Acetoacetyl-CoA + Acetyl-CoA <=> (S)-3-Hydroxy-3-methylglutaryl-CoA. (S)-3-Hydroxy-3-methylglutaryl-CoA + CoA <=> Acetyl-CoA + H2O + Acetoacetyl-CoA (R01978, EC 2.3.3.10). Catalysed by hydroxymethylglutaryl-CoA synthase: KN1_25780.
3) (S)-3-Hydroxy-3-methylglutaryl-CoA <=> (R)-Mevalonate. (R)-Mevalonate + CoA + 2 NADP+ <=> (S)-3-Hydroxy-3-methylglutaryl-CoA + 2 NADPH + 2 H+ (R02082, EC 1.1.1.34). Catalysed by hydroxymethylglutaryl-CoA reductase (NADPH): KN1_25810.
4) (R)-Mevalonate <=> (R)-5-Phosphomevalonate. ATP + (R)-Mevalonate <=> ADP + (R)-5-Phosphomevalonate (R02245, EC 2.7.1.36). Catalysed by mevalonate kinase: KN1_06010.
5) (R)-5-Phosphomevalonate <=> (R)-5-Diphosphomevalonate. ATP + (R)-5-Phosphomevalonate <=> ADP + (R)-5-Diphosphomevalonate (R03245, EC 2.7.4.2). Catalysed by phosphomevalonate kinase: KN1_15050.
6) (R)-5-Diphosphomevalonate <=> Isopentenyl diphosphate. ATP + (R)-5-Diphosphomevalonate <=> ADP + Orthophosphate + Isopentenyl diphosphate + CO2 (R01121, EC 4.1.1.33). Catalysed by diphosphomevalonate decarboxylase: KN1_15040.
7) Isopentenyl diphosphate <=> Dimethylallyl diphosphate (R01123, EC 5.3.3.2). Catalysed by isopentenyl-diphosphate Delta-isomerase: KN1_04840.

[Tryptophan biosynthesis, chorismate => tryptophan (module M00023, complete in this genome)]
1) Chorismate <=> Anthranilate. Chorismate + Ammonia <=> Anthranilate + Pyruvate + H2O (R00985, EC 4.1.3.27). Catalysed by anthranilate synthase component I: KN1_25030; anthranilate synthase component II: KN1_25040. Alternatively: Chorismate + L-Glutamine <=> Anthranilate + Pyruvate + L-Glutamate (R00986, EC 4.1.3.27). Catalysed by anthranilate synthase component I: KN1_25030; anthranilate synthase component II: KN1_25040.
2) Anthranilate <=> N-(5-Phospho-D-ribosyl)anthranilate. N-(5-Phospho-D-ribosyl)anthranilate + Diphosphate <=> Anthranilate + 5-Phospho-alpha-D-ribose 1-diphosphate (R01073, EC 2.4.2.18). Catalysed by anthranilate phosphoribosyltransferase: KN1_25010.
3) N-(5-Phospho-D-ribosyl)anthranilate <=> 1-(2-Carboxyphenylamino)-1-deoxy-D-ribulose 5-phosphate (R03509, EC 5.3.1.24). Catalysed by phosphoribosylanthranilate isomerase: KN1_25020.
4) 1-(2-Carboxyphenylamino)-1-deoxy-D-ribulose 5-phosphate <=> Indoleglycerol phosphate. 1-(2-Carboxyphenylamino)-1-deoxy-D-ribulose 5-phosphate <=> Indoleglycerol phosphate + CO2 + H2O (R03508, EC 4.1.1.48). Catalysed by indole-3-glycerol phosphate synthase: KN1_25050.
5) Indoleglycerol phosphate <=> L-Tryptophan. L-Serine + Indoleglycerol phosphate <=> L-Tryptophan + D-Glyceraldehyde 3-phosphate + H2O (R02722, EC 4.2.1.20). Catalysed by tryptophan synthase alpha chain: KN1_25000; tryptophan synthase beta chain: KN1_24990.

[Threonine biosynthesis, aspartate => homoserine => threonine (module M00018, complete in this genome)]
1) L-Aspartate <=> 4-Phospho-L-aspartate. ATP + L-Aspartate <=> ADP + 4-Phospho-L-aspartate (R00480, EC 2.7.2.4). Catalysed by aspartate kinase: KN1_24910.
2) 4-Phospho-L-aspartate <=> L-Aspartate 4-semialdehyde. L-Aspartate 4-semialdehyde + Orthophosphate + NADP+ <=> 4-Phospho-L-aspartate + NADPH + H+ (R02291, EC 1.2.1.11). Catalysed by aspartate-semialdehyde dehydrogenase: KN1_24900.
3) L-Aspartate 4-semialdehyde <=> L-Homoserine. L-Homoserine + NAD+ <=> L-Aspartate 4-semialdehyde + NADH + H+ (R01773, EC 1.1.1.3). Catalysed by homoserine dehydrogenase: KN1_27180. Alternatively: L-Homoserine + NADP+ <=> L-Aspartate 4-semialdehyde + NADPH + H+ (R01775, EC 1.1.1.3). Catalysed by homoserine dehydrogenase: KN1_27180.
4) L-Homoserine <=> O-Phospho-L-homoserine. ATP + L-Homoserine <=> ADP + O-Phospho-L-homoserine (R01771, EC 2.7.1.39). Catalysed by homoserine kinase: KN1_03010.
5) O-Phospho-L-homoserine <=> L-Threonine. O-Phospho-L-homoserine + H2O <=> L-Threonine + Orthophosphate (R01466, EC 4.2.3.1). Catalysed by threonine synthase: KN1_02310, KN1_24920.

[Leucine biosynthesis, 2-oxoisovalerate => 2-oxoisocaproate (module M00432, complete in this genome)]
1) 3-Methyl-2-oxobutanoic acid + Acetyl-CoA <=> alpha-Isopropylmalate. alpha-Isopropylmalate + CoA <=> Acetyl-CoA + 3-Methyl-2-oxobutanoic acid + H2O (R01213, EC 2.3.3.13). Catalysed by 2-isopropylmalate synthase: KN1_06150, KN1_08370, KN1_24500.
2) alpha-Isopropylmalate <=> (2R,3S)-3-Isopropylmalate. alpha-Isopropylmalate <=> 2-Isopropylmaleate + H2O (R03968, EC 4.2.1.33). Catalysed by 3-isopropylmalate/(R)-2-methylmalate dehydratase large subunit: KN1_17330; 3-isopropylmalate/(R)-2-methylmalate dehydratase small subunit: KN1_17320. Then: (2R,3S)-3-Isopropylmalate <=> 2-Isopropylmaleate + H2O (R04001, EC 4.2.1.33). Catalysed by 3-isopropylmalate/(R)-2-methylmalate dehydratase large subunit: KN1_17330; 3-isopropylmalate/(R)-2-methylmalate dehydratase small subunit: KN1_17320.
3) (2R,3S)-3-Isopropylmalate => 4-Methyl-2-oxopentanoate. (2R,3S)-3-Isopropylmalate + NAD+ <=> (2S)-2-Isopropyl-3-oxosuccinate + NADH + H+ (R04426, EC 1.1.1.85). Catalysed by 3-isopropylmalate dehydrogenase: KN1_19310. Then: 4-Methyl-2-oxopentanoate + CO2 <=> (2S)-2-Isopropyl-3-oxosuccinate (R01652). Non-enzymatic.

[dTDP-L-Rha biosynthesis, Glc-1P => dTDP-L-Rha (module M00793, complete in this genome)]
1) D-Glucose 1-phosphate <=> dTDP-glucose. dTTP + D-Glucose 1-phosphate <=> Diphosphate + dTDP-glucose (R02328, EC 2.7.7.24). Catalysed by glucose-1-phosphate thymidylyltransferase: KN1_06000, KN1_10040; UDP-N-acetylglucosamine diphosphorylase / glucose-1-phosphate thymidylyltransferase / UDP-N-acetylgalactosamine diphosphorylase / glucosamine-1-phosphate N-acetyltransferase / galactosamine-1-phosphate N-acetyltransferase: KN1_19100.
2) dTDP-glucose <=> dTDP-4-oxo-6-deoxy-D-glucose. dTDP-glucose <=> dTDP-4-oxo-6-deoxy-D-glucose + H2O (R06513, EC 4.2.1.46). Catalysed by dTDP-glucose 4,6-dehydratase: KN1_10050.
3) dTDP-4-oxo-6-deoxy-D-glucose <=> dTDP-4-dehydro-beta-L-rhamnose (R06514, EC 5.1.3.13). Catalysed by dTDP-4-dehydrorhamnose 3,5-epimerase: KN1_10020.
4) dTDP-4-dehydro-beta-L-rhamnose <=> dTDP-L-rhamnose. dTDP-L-rhamnose + NADP+ <=> dTDP-4-dehydro-beta-L-rhamnose + NADPH + H+ (R02777, EC 1.1.1.133). Catalysed by dTDP-4-dehydrorhamnose reductase: KN1_10030, KN1_16010.

[C10-C20 isoprenoid biosynthesis, bacteria (module M00364, complete in this genome)]
1) Dimethylallyl diphosphate + Isopentenyl diphosphate <=> Geranyl diphosphate. Dimethylallyl diphosphate + Isopentenyl diphosphate <=> Diphosphate + Geranyl diphosphate (R01658, EC 2.5.1.1). Catalysed by geranylgeranyl diphosphate synthase, type I: KN1_04830.
2) Geranyl diphosphate + Isopentenyl diphosphate <=> trans,trans-Farnesyl diphosphate. Geranyl diphosphate + Isopentenyl diphosphate <=> Diphosphate + trans,trans-Farnesyl diphosphate (R02003, EC 2.5.1.10). Catalysed by geranylgeranyl diphosphate synthase, type I: KN1_04830.
3) trans,trans-Farnesyl diphosphate + Isopentenyl diphosphate <=> Geranylgeranyl diphosphate. trans,trans-Farnesyl diphosphate + Isopentenyl diphosphate <=> Diphosphate + Geranylgeranyl diphosphate (R02061, EC 2.5.1.29). Catalysed by geranylgeranyl diphosphate synthase, type I: KN1_04830.

[Histidine biosynthesis, PRPP => histidine (module M00026, partly present)]
1) 5-Phospho-alpha-D-ribose 1-diphosphate <=> 1-(5-Phospho-D-ribosyl)-ATP. 1-(5-Phospho-D-ribosyl)-ATP + Diphosphate <=> ATP + 5-Phospho-alpha-D-ribose 1-diphosphate (R01071, EC 2.4.2.17). Catalysed by ATP phosphoribosyltransferase: KN1_26560.
2) 1-(5-Phospho-D-ribosyl)-ATP <=> Phosphoribosyl-AMP. 1-(5-Phospho-D-ribosyl)-ATP + H2O <=> Phosphoribosyl-AMP + Diphosphate (R04035, EC 3.6.1.31). Catalysed by phosphoribosyl-ATP pyrophosphohydrolase: KN1_26610.
3) Phosphoribosyl-AMP <=> 5-(5-Phospho-D-ribosylaminoformimino)-1-(5-phosphoribosyl)-imidazole-4-carboxamide. Phosphoribosyl-AMP + H2O <=> 5-(5-Phospho-D-ribosylaminoformimino)-1-(5-phosphoribosyl)-imidazole-4-carboxamide (R04037, EC 3.5.4.19). Catalysed by phosphoribosyl-AMP cyclohydrolase: KN1_26630.
4) 5-(5-Phospho-D-ribosylaminoformimino)-1-(5-phosphoribosyl)-imidazole-4-carboxamide <=> N-(5'-Phospho-D-1'-ribulosylformimino)-5-amino-1-(5''-phospho-D-ribosyl)-4-imidazolecarboxamide (R04640, EC 5.3.1.16). Catalysed by phosphoribosylformimino-5-aminoimidazole carboxamide ribotide isomerase: KN1_26570.
5) N-(5'-Phospho-D-1'-ribulosylformimino)-5-amino-1-(5''-phospho-D-ribosyl)-4-imidazolecarboxamide <=> D-erythro-1-(Imidazol-4-yl)glycerol 3-phosphate. N-(5'-Phospho-D-1'-ribulosylformimino)-5-amino-1-(5''-phospho-D-ribosyl)-4-imidazolecarboxamide + L-Glutamine <=> D-erythro-1-(Imidazol-4-yl)glycerol 3-phosphate + 1-(5'-Phosphoribosyl)-5-amino-4-imidazolecarboxamide + L-Glutamate (R04558, EC 4.3.2.10). Catalysed by imidazole glycerol-phosphate synthase subunit HisF: KN1_26590; imidazole glycerol-phosphate synthase subunit HisH: KN1_26620.
6) D-erythro-1-(Imidazol-4-yl)glycerol 3-phosphate <=> 3-(Imidazol-4-yl)-2-oxopropyl phosphate. D-erythro-1-(Imidazol-4-yl)glycerol 3-phosphate <=> 3-(Imidazol-4-yl)-2-oxopropyl phosphate + H2O (R03457, EC 4.2.1.19). Catalysed by imidazoleglycerol-phosphate dehydratase: hisB (KN1_26580).
7) 3-(Imidazol-4-yl)-2-oxopropyl phosphate <=> L-Histidinol phosphate. L-Histidinol phosphate + 2-Oxoglutarate <=> 3-(Imidazol-4-yl)-2-oxopropyl phosphate + L-Glutamate (R03243, EC 2.6.1.9). Catalysed by histidinol-phosphate aminotransferase: KN1_20490, KN1_26550.
8) L-Histidinol phosphate <=> L-Histidinol. Reaction R03013. No gene is listed for this step.
9) L-Histidinol <=> L-Histidinal. L-Histidinol + NAD+ <=> L-Histidinal + NADH + H+ (R03012, EC 1.1.1.23). Catalysed by histidinol dehydrogenase: KN1_26600.
10) L-Histidinal <=> L-Histidine. L-Histidinal + H2O + NAD+ <=> L-Histidine + NADH + H+ (R01163, EC 1.1.1.23). Catalysed by histidinol dehydrogenase: KN1_26600.

[Valine/isoleucine biosynthesis, pyruvate => valine / 2-oxobutanoate => isoleucine (module M00019, partly present)]
1) Pyruvate <=> (S)-2-Acetolactate. (S)-2-Acetolactate + CO2 <=> 2 Pyruvate (R00226, EC 2.2.1.6). Catalysed by acetolactate synthase I/II/III large subunit: KN1_09070, KN1_26420.
2) (S)-2-Acetolactate <=> 3-Hydroxy-3-methyl-2-oxobutanoic acid (R05071, EC 1.1.1.86). Catalysed by ketol-acid reductoisomerase: KN1_26400, ilvC (KN1_28450).
3) 3-Hydroxy-3-methyl-2-oxobutanoic acid <=> (R)-2,3-Dihydroxy-3-methylbutanoate. (R)-2,3-Dihydroxy-3-methylbutanoate + NADP+ <=> 3-Hydroxy-3-methyl-2-oxobutanoic acid + NADPH + H+ (R04440, EC 1.1.1.86). Catalysed by ketol-acid reductoisomerase: KN1_26400, ilvC.
- Alternative to steps 2-3: (S)-2-Acetolactate => (R)-2,3-Dihydroxy-3-methylbutanoate. (R)-2,3-Dihydroxy-3-methylbutanoate + NADP+ <=> (S)-2-Acetolactate + NADPH + H+ (R04439, EC 1.1.1.86). Catalysed by ketol-acid reductoisomerase: KN1_26400, ilvC.
4) (R)-2,3-Dihydroxy-3-methylbutanoate <=> 3-Methyl-2-oxobutanoic acid. (R)-2,3-Dihydroxy-3-methylbutanoate <=> 3-Methyl-2-oxobutanoic acid + H2O (R04441, EC 4.2.1.9). Catalysed by dihydroxy-acid dehydratase: KN1_05920.
5) 3-Methyl-2-oxobutanoic acid <=> L-Valine. Reaction R01214. No gene is listed for this step.
6) New starting compound: 2-Oxobutanoate <=> (S)-2-Aceto-2-hydroxybutanoate. Pyruvate + 2-Oxobutanoate <=> (S)-2-Aceto-2-hydroxybutanoate + CO2 (R08648, EC 2.2.1.6). Catalysed by acetolactate synthase I/II/III large subunit: KN1_09070, KN1_26420.
7) (S)-2-Aceto-2-hydroxybutanoate <=> (R)-3-Hydroxy-3-methyl-2-oxopentanoate (R05069, EC 1.1.1.86). Catalysed by ketol-acid reductoisomerase: KN1_26400, ilvC.
8) (R)-3-Hydroxy-3-methyl-2-oxopentanoate <=> (R)-2,3-Dihydroxy-3-methylpentanoate. (R)-2,3-Dihydroxy-3-methylpentanoate + NADP+ <=> (R)-3-Hydroxy-3-methyl-2-oxopentanoate + NADPH + H+ (R05068, EC 1.1.1.86). Catalysed by ketol-acid reductoisomerase: KN1_26400, ilvC.
9) (R)-2,3-Dihydroxy-3-methylpentanoate <=> (S)-3-Methyl-2-oxopentanoic acid. (R)-2,3-Dihydroxy-3-methylpentanoate <=> (S)-3-Methyl-2-oxopentanoic acid + H2O (R05070, EC 4.2.1.9). Catalysed by dihydroxy-acid dehydratase: KN1_05920.
10) (S)-3-Methyl-2-oxopentanoic acid <=> L-Isoleucine. Reaction R02199. No gene is listed for this step.

[Siroheme biosynthesis, glutamyl-tRNA => siroheme (module M00846, partly present)]
1) L-Glutamyl-tRNA(Glu) <=> (S)-4-Amino-5-oxopentanoate. L-Glutamyl-tRNA(Glu) + NADPH + H+ <=> (S)-4-Amino-5-oxopentanoate + tRNA(Glu) + NADP+ (R04109, EC 1.2.1.70). Catalysed by glutamyl-tRNA reductase: KN1_16770.
2) (S)-4-Amino-5-oxopentanoate <=> 5-Aminolevulinate. 5-Aminolevulinate <=> (S)-4-Amino-5-oxopentanoate (R02272, EC 5.4.3.8). Catalysed by glutamate-1-semialdehyde 2,1-aminomutase: KN1_16790, KN1_29230.
3) 5-Aminolevulinate <=> Porphobilinogen. 2 5-Aminolevulinate <=> Porphobilinogen + 2 H2O (R00036, EC 4.2.1.24). Catalysed by porphobilinogen synthase: KN1_16780.
4) Porphobilinogen <=> Hydroxymethylbilane. 4 Porphobilinogen + H2O <=> Hydroxymethylbilane + 4 Ammonia (R00084, EC 2.5.1.61). Catalysed by hydroxymethylbilane synthase: KN1_16800.
5) Hydroxymethylbilane <=> Uroporphyrinogen III. Hydroxymethylbilane <=> Uroporphyrinogen III + H2O (R03165, EC 4.2.1.75). Catalysed by uroporphyrinogen-III synthase: KN1_16810.
6) Uroporphyrinogen III <=> Precorrin 2. 2 S-Adenosyl-L-methionine + Uroporphyrinogen III <=> 2 S-Adenosyl-L-homocysteine + Precorrin 2 (R03194, EC 2.1.1.107). Catalysed by uroporphyrin-III C-methyltransferase: KN1_07980.
7) Precorrin 2 <=> Sirohydrochlorin. Precorrin 2 + NAD+ <=> Sirohydrochlorin + NADH + H+ (R03947, EC 1.3.1.76). Catalysed by precorrin-2 dehydrogenase: KN1_16760.
8) Sirohydrochlorin <=> Siroheme. Reaction R02864. No gene is listed for this step.

[Shikimate pathway, phosphoenolpyruvate + erythrose-4P => chorismate (module M00022, partly present)]
1) Phosphoenolpyruvate + D-Erythrose 4-phosphate <=> 2-Dehydro-3-deoxy-D-arabino-heptonate 7-phosphate. Phosphoenolpyruvate + D-Erythrose 4-phosphate + H2O <=> 2-Dehydro-3-deoxy-D-arabino-heptonate 7-phosphate + Orthophosphate (R01826, EC 2.5.1.54). Catalysed by 3-deoxy-7-phosphoheptulonate synthase: KN1_07630.
2) 2-Dehydro-3-deoxy-D-arabino-heptonate 7-phosphate <=> 3-Dehydroquinate. 2-Dehydro-3-deoxy-D-arabino-heptonate 7-phosphate <=> 3-Dehydroquinate + Orthophosphate (R03083, EC 4.2.3.4). Catalysed by 3-dehydroquinate synthase: KN1_07620.
3) 3-Dehydroquinate <=> 3-Dehydroshikimate. 3-Dehydroquinate <=> 3-Dehydroshikimate + H2O (R03084, EC 4.2.1.10). Catalysed by 3-dehydroquinate dehydratase I: KN1_07570.
4) 3-Dehydroshikimate <=> Shikimate. Reaction R02413. No gene is listed for this step.
5) Shikimate <=> Shikimate 3-phosphate. ATP + Shikimate <=> ADP + Shikimate 3-phosphate (R02412, EC 2.7.1.71). Catalysed by shikimate kinase: KN1_07590.
6) Shikimate 3-phosphate <=> 5-O-(1-Carboxyvinyl)-3-phosphoshikimate. Phosphoenolpyruvate + Shikimate 3-phosphate <=> Orthophosphate + 5-O-(1-Carboxyvinyl)-3-phosphoshikimate (R03460, EC 2.5.1.19). Catalysed by 3-phosphoshikimate 1-carboxyvinyltransferase: KN1_07580.
7) 5-O-(1-Carboxyvinyl)-3-phosphoshikimate <=> Chorismate. 5-O-(1-Carboxyvinyl)-3-phosphoshikimate <=> Chorismate + Orthophosphate (R01714, EC 4.2.3.5). Catalysed by chorismate synthase: KN1_07600.

[Ornithine-ammonia cycle (module M00978, partly present)]
1) Ammonia <=> L-Glutamine. ATP + L-Glutamate + Ammonia <=> ADP + Orthophosphate + L-Glutamine (R00253, EC 6.3.1.2). Catalysed by glutamine synthetase: KN1_08050, KN1_20800, KN1_28150.
2) L-Glutamine <=> Carbamoyl phosphate. 2 ATP + L-Glutamine + HCO3- + H2O <=> 2 ADP + Orthophosphate + L-Glutamate + Carbamoyl phosphate (R00575, EC 6.3.5.5). Catalysed by carbamoyl-phosphate synthase large subunit: KN1_12850, KN1_27040; carbamoyl-phosphate synthase small subunit: KN1_27030.
3) Carbamoyl phosphate <=> L-Citrulline. Carbamoyl phosphate + L-Ornithine <=> Orthophosphate + L-Citrulline (R01398, EC 2.1.3.3). Catalysed by ornithine carbamoyltransferase: KN1_24870.
4) L-Citrulline <=> N-(L-Arginino)succinate. ATP + L-Citrulline + L-Aspartate <=> AMP + Diphosphate + N-(L-Arginino)succinate (R01954, EC 6.3.4.5). Catalysed by argininosuccinate synthase: KN1_27010.
5) N-(L-Arginino)succinate <=> L-Arginine. N-(L-Arginino)succinate <=> Fumarate + L-Arginine (R01086, EC 4.3.2.1). Catalysed by argininosuccinate lyase: KN1_27020.
6) L-Arginine <=> CO2 + Ammonia. Reaction R13308. No gene is listed for this step.

[Glyoxylate cycle (module M00012, partly present)]
1) Acetyl-CoA + Oxaloacetate <=> Citrate. Citrate + CoA <=> Acetyl-CoA + H2O + Oxaloacetate (R00351, EC 2.3.3.1, 2.3.3.5). Catalysed by citrate synthase: KN1_17470, KN1_22340.
2) Citrate <=> cis-Aconitate. Citrate <=> cis-Aconitate + H2O (R01325, EC 4.2.1.3). Catalysed by aconitate hydratase: KN1_21830.
3) cis-Aconitate <=> Isocitrate. Isocitrate <=> cis-Aconitate + H2O (R01900, EC 4.2.1.3). Catalysed by aconitate hydratase: KN1_21830.
4) Isocitrate <=> Glyoxylate. Reaction R00479. No gene is listed for this step.
5) Acetyl-CoA + Glyoxylate => (S)-Malate. Reaction R00472 or R00473 then R10612. No gene is listed for this step.
6) (S)-Malate <=> Oxaloacetate. (S)-Malate + NAD+ <=> Oxaloacetate + NADH + H+ (R00342, EC 1.1.1.37). Catalysed by malate dehydrogenase: KN1_22300.

[Trehalose biosynthesis, D-glucose-1P => trehalose (module M00565, partly present)]
1) D-Glucose 1-phosphate <=> ADP-glucose. Reaction R00948. No gene is listed for this step.
2) ADP-glucose <=> Amylose. ADP-glucose + Amylose <=> ADP + Amylose (R02421, EC 2.4.1.21). Catalysed by starch synthase: KN1_22850.
3) Amylose <=> Starch. Reaction R02110. No gene is listed for this step.
4) Starch <=> Maltodextrin. Starch + n H2O <=> (n+1) Maltodextrin (R11261, EC 3.2.1.68). Catalysed by isoamylase: KN1_25740.
5) Maltodextrin <=> 1-alpha-D-[(1->4)-alpha-D-Glucosyl](n-1)-alpha-D-glucopyranoside (R01824, EC 5.4.99.15). Catalysed by (1->4)-alpha-D-glucan 1-alpha-D-glucosylmutase: KN1_25730.
6) 1-alpha-D-[(1->4)-alpha-D-Glucosyl](n-1)-alpha-D-glucopyranoside <=> alpha,alpha-Trehalose. 1-alpha-D-[(1->4)-alpha-D-Glucosyl](n-1)-alpha-D-glucopyranoside + H2O <=> alpha,alpha-Trehalose + Maltodextrin (R11256, EC 3.2.1.141). Catalysed by maltooligosyltrehalose trehalohydrolase: KN1_25750.

[Phenylalanine biosynthesis, chorismate => phenylpyruvate => phenylalanine (module M00024, partly present)]
1) Chorismate <=> Prephenate (R01715, EC 5.4.99.5). Catalysed by chorismate mutase / prephenate dehydrogenase: KN1_07640.
2) Prephenate <=> Phenylpyruvate. Prephenate <=> Phenylpyruvate + H2O + CO2 (R01373, EC 4.2.1.51). Catalysed by prephenate dehydratase: KN1_18560.
3) Phenylpyruvate <=> L-Phenylalanine. L-Phenylalanine + 2-Oxoglutarate <=> Phenylpyruvate + L-Glutamate (R00694, EC 2.6.1.1, 2.6.1.9). Catalysed by aspartate aminotransferase: KN1_25060; histidinol-phosphate aminotransferase: KN1_20490, KN1_26550.

[Zeaxanthin biosynthesis, lycopene => beta-carotene => zeaxanthin (module M01045, partly present)]
1) Lycopene <=> gamma-Carotene. Reaction R05341. No gene is listed for this step.
2) gamma-Carotene <=> beta-Carotene. Reaction R03824. No gene is listed for this step.
3) beta-Carotene <=> beta-Cryptoxanthin. beta-Carotene + 2 Reduced ferredoxin + H+ + Oxygen <=> beta-Cryptoxanthin + 2 Oxidized ferredoxin + H2O (R07558, EC 1.14.15.24). Catalysed by beta-carotene 3-hydroxylase: crtZ (KN1_09420).
4) beta-Cryptoxanthin <=> Zeaxanthin. beta-Cryptoxanthin + 2 Reduced ferredoxin + H+ + Oxygen <=> Zeaxanthin + 2 Oxidized ferredoxin + H2O (R07559, EC 1.14.15.24). Catalysed by beta-carotene 3-hydroxylase: crtZ.

[Further reactions]
- Geranylgeranyl diphosphate <=> Prephytoene diphosphate. 2 Geranylgeranyl diphosphate <=> Diphosphate + Prephytoene diphosphate (R02065, EC 2.5.1.32). Catalysed by 15-cis-phytoene synthase: KN1_09410.
- Prephytoene diphosphate <=> 15-cis-Phytoene. Prephytoene diphosphate <=> Diphosphate + 15-cis-Phytoene (R04218, EC 2.5.1.32). Catalysed by 15-cis-phytoene synthase: KN1_09410.
- trans-Anhydromevalonate 5-phosphate <=> Isopentenyl phosphate. trans-Anhydromevalonate 5-phosphate <=> Isopentenyl phosphate + CO2 (R12895, EC 4.1.1.126). Catalysed by flavin prenyltransferase: KN1_20150.
- L-Glutamate <=> L-Glutamyl-tRNA(Glu). tRNA(Glu) + L-Glutamate + ATP <=> L-Glutamyl-tRNA(Glu) + Diphosphate + AMP (R05578, EC 6.1.1.17). Catalysed by glutamyl-tRNA synthetase: KN1_26160.
- 2-Phosphoglycolate <=> Glycolate. 2-Phosphoglycolate + H2O <=> Glycolate + Orthophosphate (R01334, EC 3.1.3.18). Catalysed by phosphoglycolate phosphatase: KN1_26150.
- Glycolate + Oxygen <=> Glyoxylate + Hydrogen peroxide (R00475, EC 1.1.3.15). Catalysed by glycolate dehydrogenase FAD-linked subunit: KN1_07380, KN1_17550, KN1_29300.
- Glyoxylate + L-Glutamate <=> 2-Oxoglutarate + Glycine. Glycine + 2-Oxoglutarate <=> Glyoxylate + L-Glutamate (R00372, EC 2.6.1.-). Catalysed by 2-aminoadipate transaminase: KN1_26050.
- Glycine <=> L-Serine. 5,10-Methylenetetrahydrofolate + Glycine + H2O <=> Tetrahydrofolate + L-Serine (R00945, EC 2.1.2.1). Catalysed by glycine hydroxymethyltransferase: KN1_25820.
- Hydroxypyruvate <=> D-Glycerate. D-Glycerate + NAD+ <=> Hydroxypyruvate + NADH + H+ (R01388, EC 1.1.1.26). Catalysed by glyoxylate reductase: KN1_05890.
- Glycine <=> Ammonia. Glycine + Tetrahydrofolate + NAD+ <=> 5,10-Methylenetetrahydrofolate + Ammonia + CO2 + NADH + H+ (R01221, EC 1.4.1.27). Catalysed by glycine cleavage system P protein (glycine dehydrogenase) subunit 1: KN1_25390; glycine cleavage system P protein (glycine dehydrogenase) subunit 2: KN1_25380; dihydrolipoyl dehydrogenase: KN1_03970, KN1_04140, KN1_23580, KN1_26850; glycine cleavage system T protein (aminomethyltransferase): KN1_25400; glycine cleavage system H protein: KN1_04300, KN1_04310, KN1_25410.
- D-Ribulose 5-phosphate <=> L-3,4-Dihydroxybutan-2-one 4-phosphate. D-Ribulose 5-phosphate <=> L-3,4-Dihydroxybutan-2-one 4-phosphate + Formate (R07281, EC 4.1.99.12). Catalysed by 3,4-dihydroxy 2-butanone 4-phosphate synthase: KN1_19810.
- 5-Amino-6-(1-D-ribitylamino)uracil + L-3,4-Dihydroxybutan-2-one 4-phosphate <=> 6,7-Dimethyl-8-(D-ribityl)lumazine. 5-Amino-6-(1-D-ribitylamino)uracil + L-3,4-Dihydroxybutan-2-one 4-phosphate <=> 6,7-Dimethyl-8-(D-ribityl)lumazine + 2 H2O + Orthophosphate (R04457, EC 2.5.1.78). Catalysed by 6,7-dimethyl-8-ribityllumazine synthase: KN1_19790.
- 6,7-Dimethyl-8-(D-ribityl)lumazine <=> Riboflavin. 2 6,7-Dimethyl-8-(D-ribityl)lumazine <=> Riboflavin + 5-Amino-6-(1-D-ribitylamino)uracil (R00066, EC 2.5.1.9). Catalysed by riboflavin synthase: KN1_19800.
- FMN <=> FAD. ATP + FMN <=> Diphosphate + FAD (R00161, EC 2.7.7.2). Catalysed by FAD synthetase: KN1_24520.
- 4-Hydroxybenzoate + all-trans-Polyprenyl diphosphate <=> 4-Hydroxy-3-polyprenylbenzoate. all-trans-Polyprenyl diphosphate + 4-Hydroxybenzoate <=> 4-Hydroxy-3-polyprenylbenzoate + Diphosphate (R05000, EC 2.5.1.39). Catalysed by 4-hydroxybenzoate polyprenyltransferase: ubiA (KN1_06160).
- 4-Hydroxy-3-polyprenylbenzoate <=> 2-Polyprenylphenol. 2-Polyprenylphenol + CO2 <=> 4-Hydroxy-3-polyprenylbenzoate (R04985, EC 4.1.1.98). Catalysed by 4-hydroxy-3-polyprenylbenzoate decarboxylase: KN1_24930; flavin prenyltransferase: KN1_20150.
- D-Fructose 6-phosphate <=> D-Mannose 6-phosphate. D-Mannose 6-phosphate <=> D-Fructose 6-phosphate (R00772, EC 5.3.1.8). Catalysed by glucose/mannose-6-phosphate isomerase: KN1_07900.
- D-Mannose 6-phosphate <=> D-Mannose 1-phosphate (R01818, EC 5.4.2.8). Catalysed by phosphomannomutase / phosphoglucomutase: KN1_17050.
- D-Mannose 1-phosphate <=> GDP-mannose. GTP + D-Mannose 1-phosphate <=> Diphosphate + GDP-mannose (R00885, EC 2.7.7.13). Catalysed by mannose-1-phosphate guanylyltransferase: KN1_07490.
- Indoleglycerol phosphate <=> Indole. Indoleglycerol phosphate <=> Indole + D-Glyceraldehyde 3-phosphate (R02340, EC 4.2.1.20). Catalysed by tryptophan synthase alpha chain: KN1_25000; tryptophan synthase beta chain: KN1_24990.
- L-Methionine <=> S-Adenosyl-L-methionine. Orthophosphate + Diphosphate + S-Adenosyl-L-methionine <=> ATP + L-Methionine + H2O (R00177, EC 2.5.1.6). Catalysed by S-adenosylmethionine synthetase: KN1_16970.
- L-Aspartate 4-semialdehyde <=> (2S,4S)-4-Hydroxy-2,3,4,5-tetrahydrodipicolinate. L-Aspartate 4-semialdehyde + Pyruvate <=> (2S,4S)-4-Hydroxy-2,3,4,5-tetrahydrodipicolinate + H2O (R10147, EC 4.3.3.7). Catalysed by 4-hydroxy-tetrahydrodipicolinate synthase: KN1_16090.
